One subsystem of v1 (niazchebuet/mazie_CH), a genome-scale metabolic model of Zea mays: 5 reactions.
The model file names no subsystems; reactions are grouped by the subsystem or pathway that their identifiers have in BiGG, VMH, KEGG or MetaCyc, so a group may be only a fragment of its pathway.

1. Oxaloacetate acetylhydrolase
   H2O + Oxalacetic_Acid ⇌ Oxalate + Acet  ( Bundle sheath cytosol)

2. Oxaloacetate acetylhydrolase
   H2O + Oxalacetic_Acid ⇌ Acet + Oxalate  ( Bundle sheath mitochondria)

3. Oxaloacetate acetylhydrolase
   H2O + Oxalacetic_Acid ⇌ Acet + Oxalate  ( Bundle Sheath Peroxisome)

4. Oxaloacetate acetylhydrolase
   H2O + Oxalacetic_Acid ⇌ Oxalate + Acet  ( Mesophyll cytosol)

5. Oxaloacetate acetylhydrolase
   H2O + Oxalacetic_Acid ⇌ Acet + Oxalate  ( Mesophyll plastid)

Subsystem: oxalate biosynthesis